KEGGMatrix (TheMEMOLab/SalmonMicrobialGenomeAtlas_SMGA): Dioxin degradation
Organism: an organism or community that the file does not name
20 reactions.
The model file names no subsystems; reactions are grouped by the subsystem or pathway that their identifiers have in BiGG, VMH, KEGG or MetaCyc, so a group may be only a fragment of its pathway.

1. biphenyl,NADH:oxygen oxidoreductase (2,3-hydroxylating) (R05261)
   O2 + H+ + NADH + 4-Chlorobiphenyl <-> NAD+ + cis-2,3-Dihydro-2,3-dihydroxy-4'-chlorobiphenyl  (cytosol)

2. cis-3-phenylcyclohexa-3,5-diene-1,2-diol:NAD+ oxidoreductase (R05241)
   NAD+ + cis-2,3-Dihydro-2,3-dihydroxy-4'-chlorobiphenyl <-> H+ + NADH + 2,3-Dihydroxy-4'-chlorobiphenyl  (cytosol)

3. 2,3-Dihydroxy-4'-chlorobiphenyl:oxygen 1,2-oxidoreductase (R05245)
   O2 + 2,3-Dihydroxy-4'-chlorobiphenyl <-> 2-Hydroxy-6-oxo-6-(4'-chlorophenyl)-hexa-2,4-dienoate  (cytosol)

4. 2-Hydroxy-6-oxo-6-(4'-chlorophenyl)-hexa-2,4-dienoate (R05359)
   H2O + 2-Hydroxy-6-oxo-6-(4'-chlorophenyl)-hexa-2,4-dienoate <-> 4-Chlorobenzoate + 2-Oxopent-4-enoate  (cytosol)

5. 2,6-Dioxo-6-phenylhexa-3-enoate benzoylhydrolase (R02606)
   H2O + 2,6-Dioxo-6-phenylhexa-3-enoate <-> Benzoate + 2-Oxopent-4-enoate  (cytosol)

6. 2-Hydroxy-6-oxo-6-(2-hydroxyphenyl)-hexa-2,4-dienoate (R05360)
   H2O + 2-Hydroxy-6-oxo-6-(2-hydroxyphenyl)-hexa-2,4-dienoate <-> SALC + 2-Oxopent-4-enoate  (cytosol)

7. salicylate,NADH:oxygen oxidoreductase (1-hydroxylating, (R00818)
   O2 + H+ + NADH + SALC <-> H2O + CO2 + NAD+ + Catechol  (cytosol)

8. 2-Hydroxy-6-oxo-6-(2-hydroxyphenoxy)-hexa-2,4-dienoate (R05361)
   H2O + 2-Hydroxy-6-oxo-6-(2-hydroxyphenoxy)-hexa-2,4-dienoate <-> Catechol + 2-Hydroxymuconate  (cytosol)

9. 2-Hydroxy-6-oxo-(2'-aminophenyl)-hexa-2,4-dienoate benzoylhydrolase (R05365)
   H2O + 2-Hydroxy-6-oxo-(2'-aminophenyl)-hexa-2,4-dienoate <-> anth + 2-Oxopent-4-enoate  (cytosol)

10. rxn03574 (R05262)
   O2 + H+ + NADPH + 4-Chlorobiphenyl <-> NADP+ + cis-2,3-Dihydro-2,3-dihydroxy-4'-chlorobiphenyl  (cytosol)

11. biphenyl,NADH2:oxygen oxidoreductase (2,3-hydroxylating) (R05263)
   O2 + H+ + NADH + Biphenyl <-> NAD+ + cis-2,3-Dihydro-2,3-dihydroxybiphenyl  (cytosol)

12. cis-3-phenylcyclohexa-3,5-diene-1,2-diol:NAD+ oxidoreductase (R05239)
   NAD+ + cis-2,3-Dihydro-2,3-dihydroxybiphenyl <-> H+ + NADH + 3-Phenylcatechol  (cytosol)

13. Biphenyl-2,3-diol:oxygen 1,2-oxidoreductase (decyclizing) (R03462)
   O2 + 3-Phenylcatechol <-> 2,6-Dioxo-6-phenylhexa-3-enoate  (cytosol)

14. biphenyl,NADH:oxygen oxidoreductase (2,3-hydroxylating) (R05264)
   O2 + H+ + NADPH + Biphenyl <-> NADP+ + cis-2,3-Dihydro-2,3-dihydroxybiphenyl  (cytosol)

15. rxn03714 (R05414)
   O2 + H+ + NADH + Carbazole <-> NAD+ + 2'-Aminobiphenyl-2,3-diol  (cytosol)

16. rxn03715 (R05415)
   O2 + 2'-Aminobiphenyl-2,3-diol <-> 2-Hydroxy-6-oxo-(2'-aminophenyl)-hexa-2,4-dienoate  (cytosol)

17. rxn03734 (R05434)
   O2 + H+ + NADH + Dibenzofuran <-> NAD+ + 2,2',3-Trihydroxybiphenyl  (cytosol)

18. rxn03711 (R05411)
   O2 + 2,2',3-Trihydroxybiphenyl <-> 2-Hydroxy-6-oxo-6-(2-hydroxyphenyl)-hexa-2,4-dienoate  (cytosol)

19. rxn03739 (R05439)
   O2 + H+ + NADH + Dibenzo-p-dioxin <-> NAD+ + 2,2',3-Trihydroxydiphenylether  (cytosol)

20. rxn03713 (R05413)
   O2 + 2,2',3-Trihydroxydiphenylether <-> 2-Hydroxy-6-oxo-6-(2-hydroxyphenoxy)-hexa-2,4-dienoate  (cytosol)